One subsystem of Path2Models BMID000000140446, a genome-scale metabolic model of Anaeromyxobacter sp. (strain Fw109-5): 1 reaction and 1 gene.
The model assigns no subsystems; reactions are grouped by the KEGG pathway of their KEGG reaction, so a group may be only a fragment of its pathway. Arrows are two-way because the pipeline did not curate directions.

1. GDPmannose:dolichyl-phosphate O-beta-D-mannosyltransferase, EC 2.4.1.83
   H(+) + GDP-alpha-D-mannose + Dolichyl phosphate ⇌ Dolichyl phosphate D-mannose + GDP(2-)  (intracellular)
   Genes: Anae109_2588

Subsystem: N-Glycan biosynthesis